Lactobacillus plantarum strain 299v (Tjmoutinho/Lactobacillus): Starch and sucrose metabolism
Organism: Lactiplantibacillus plantarum
10 reactions and 17 genes.
The model file names no subsystems; reactions are grouped by the subsystem or pathway that their identifiers have in BiGG, VMH, KEGG or MetaCyc, so a group may be only a fragment of its pathway.

reaction | equation | compartment | EC | gene rule | PMID
ATP:alpha-D-glucose-1-phosphate adenylyltransferase | ATP + Glucose-1-phosphate <=> PPi + ADPglucose | cytosol | 2.7.7.27 | 1590_._349_._peg_._2188 and 1590_._349_._peg_._2189 | -
alpha,alpha-Trehalose:orthophosphate beta-D-glucosyltransferase | Phosphate + TRHL <=> D-Glucose + beta-D-Glucose 1-phosphate | cytosol | 2.4.1.64 | 1590_._349_._peg_._3216 or 1590_._349_._peg_._689 or 1590_._349_._peg_._71 | -
Maltose:phosphate 1-beta-D-glucosyltransferase | Phosphate + Maltose <=> D-Glucose + beta-D-Glucose 1-phosphate | cytosol | 2.4.1.8 | 1590_._349_._peg_._3216 or 1590_._349_._peg_._689 or 1590_._349_._peg_._71 | -
alpha,alpha-Trehalose-6-phosphate phosphoglucohydrolase | H2O + Trehalose 6-phosphate <=> D-Glucose + D-glucose-6-phosphate | cytosol | 3.2.1.122, 3.2.1.93 | 1590_._349_._peg_._2773 or 1590_._349_._peg_._760 | -
Maltodextrin glucosidase (maltotriose) | H2O + Amylotriose <=> D-Glucose + Maltose | cytosol | 2.4.1.8, 3.2.1.20 | 1590_._349_._peg_._682 or 1590_._349_._peg_._696 or 1590_._349_._peg_._699 | -
maltose glucohydrolase | H2O + Maltose => 2 D-Glucose | cytosol | 3.2.1.20 | (1590_._349_._peg_._682 or 1590_._349_._peg_._696 or 1590_._349_._peg_._699) or 1590_._349_._peg_._984 or 1590_._349_._peg_._2263 | -
beta-D-Glucose 1-phosphate 1,6-phosphomutase | beta-D-Glucose 1-phosphate <=> beta-D-Glucose 6-phosphate | cytosol | 5.4.2.6 | (1590_._349_._peg_._2182 or 1590_._349_._peg_._3214 or 1590_._349_._peg_._588) or (1590_._349_._peg_._2182 or 1590_._349_._peg_._3214 or 1590_._349_._peg_._588) | -
cellobiose glucohydrolase | H2O + CELB => 2 beta-D-Glucose | cytosol | 3.2.1.21 | 1590_._349_._peg_._2265 | -
3-phospho-D-glyceroyl-phosphate:alpha-D-glucose-1-phosphate 6-phosphotransferase | H+ + Glucose-1-phosphate + 1,3-Bisphospho-D-glycerate <=> 3-Phosphoglycerate + alpha-D-glucose-1,6-biphosphate | cytosol | 2.7.1.106 | 1590_._349_._peg_._2514 | -
cellobiose glucohydrolase | H2O + CELB => 2 D-Glucose | cytosol | 3.2.1.21, 3.2.1.74 | 1590_._349_._peg_._2265 | -